Oxidoreduction of electron transfer metabolites in an organism or community that the file does not name
Subsystem of carve_LBmedium_gram_Btheta (inestm28/BioinformaticsDissertation2022), a genome-scale metabolic model of an organism or community that the file does not name. It holds 4 reactions and 6 genes.
The model file names no subsystems; reactions are grouped by the subsystem or pathway that their identifiers have in BiGG, VMH, KEGG or MetaCyc, so a group may be only a fragment of its pathway.

- Carbon monoxide + Oxidized ferredoxin + H2O → CO2 + Reduced ferredoxin + 2 H+ in the cytosol. CO2FO, encoded by WP_005648604.1 or WP_016269488.1.
- Oxidized ferredoxin + Hydrogen → Reduced ferredoxin + 2 H+ in the cytosol. FNRR3, encoded by WP_008763223.1.
- 4.5 H+ [cytosol] + NADH [cytosol] + Ubiquinone-8 [cytosol] → 3.5 H+ [extracellular space] + NAD+ [cytosol] + Ubiquinol-8 [cytosol]. NADH dehydrogenase (ubiquinone-8 & 3.5 protons) (EC 1.6.5.3), encoded by WP_008766746.1 and WP_008766747.1 and WP_008766748.1.
- H+ + NADPH + Succinyl-CoA ⇌ CoA + NADP+ + Succinic semialdehyde in the cytosol. Succinyl-coA reductase (NADPH) (EC 1.2.1.76), no gene assigned.

Genes: WP_005648604.1, WP_016269488.1, WP_008763223.1, WP_008766746.1, WP_008766747.1, WP_008766748.1